One subsystem of SRR9274972.asm1 (Gibbons-Lab/2021_microbiome_course_data), a genome-scale metabolic model of an organism or community that the file does not name: 14 reactions and 9 genes.
The model file names no subsystems; reactions are grouped by the subsystem or pathway that their identifiers have in BiGG, VMH, KEGG or MetaCyc, so a group may be only a fragment of its pathway.

reaction | equation | compartment | EC | gene rule | PMID
Tripeptide (LalaDgluMdap) transport via ABC system (periplasm) | L-alanine-D-glutamate-meso-2,6-diaminoheptanedioate [periplasm] + ATP [cytosol] + H2O [cytosol] => L-alanine-D-glutamate-meso-2,6-diaminoheptanedioate [cytosol] + ADP [cytosol] + H+ [cytosol] + Phosphate [cytosol] | several | - | k141_15_212 or (k141_12_147 and k141_12_148 and k141_15_181) or (k141_12_148 and k141_12_150 and k141_15_212) or (k141_12_148 and k141_15_179 and k141_15_181) or (k141_12_148 and k141_15_181 and k141_15_212) | -
UDP-N-acetylmuramate:L-alanyl-gamma-D-glutamyl-meso-diaminopimelate ligase | L-alanine-D-glutamate-meso-2,6-diaminoheptanedioate + ATP + UDP-N-acetylmuramate => ADP + H+ + Phosphate + UDP-N-acetylmuramoyl-L-alanyl-D-gamma-glutamyl-meso-2,6-diaminopimelate | cytosol | - | k141_15_220 | -
D-alanine-D-alanine dipeptidase | D-Alanyl-D-alanine + H2O => 2 D-Alanine | cytosol | 3.4.13.22 | k141_28_247 | -
Murein L,D-endopeptidase (murein5px3p) (periplasm) | H2O + Two disacharide linked murein units, pentapeptide corsslinked tripeptide (A2pm->A2pm) (middle of chain) => Two linked disacharide pentapeptide and tripeptide murein units (uncrosslinked, middle of chain) | periplasm | - | - | -
Murein lytic transglycosylase (murein4p3p) (periplasm) | Two linked disacharide tetrapeptide and tripeptide murein units (uncrosslinked, middle of chain) => N-Acetyl-D-glucosamine(anhydrous)N-Acetylmuramyl-tripeptide + N-Acetyl-D-glucosamine(anhydrous)N-Acetylmuramyl-tetrapeptide | periplasm | - | - | -
GlcNAc-anhMurNAc tripeptide transport in via proton symport (periplasm) | N-Acetyl-D-glucosamine(anhydrous)N-Acetylmuramyl-tripeptide [periplasm] + H+ [periplasm] => N-Acetyl-D-glucosamine(anhydrous)N-Acetylmuramyl-tripeptide [cytosol] + H+ [cytosol] | several | - | - | -
N-Acetyl-D-glucosamine(anhydrous)N-Acetylmuramyl-tripeptide beta -1,4-N-acetylglucosaminidase | N-Acetyl-D-glucosamine(anhydrous)N-Acetylmuramyl-tripeptide + H2O => N-Acetyl-D-glucosamine + 1,6-anhydrous-N-Acetylmuramyl-tripeptide | cytosol | - | k141_9_32 | -
N-acetylglucosamine kinase | N-Acetyl-D-glucosamine + ATP => N-Acetyl-D-glucosamine 6-phosphate + ADP + H+ | cytosol | 2.7.1.59 | - | -
Anhydrous-N-Acetylmuramyl-tripeptide amidase | 1,6-anhydrous-N-Acetylmuramyl-tripeptide + H2O => L-alanine-D-glutamate-meso-2,6-diaminoheptanedioate + 1,6-anhydrous-N-Acetylmuramate | cytosol | - | - | -
1,6-anhydrous-N-Acetylmuramate kinase | 1,6-anhydrous-N-Acetylmuramate + ATP + H2O => N-acetylmuramate 6-phosphate + ADP + H+ | cytosol | - | - | -
N-Acetyl-D-glucosamine(anhydrous)N-Acetylmuramyl-tetrapeptide amidase (periplasm) | N-Acetyl-D-glucosamine(anhydrous)N-Acetylmuramyl-tetrapeptide + H2O => L-alanine-D-glutamate-meso-2,6-diaminoheptanedioate-D-alanine + N-Acetyl-D-glucosamine(anhydrous)N-Acetylmuramic acid | periplasm | - | - | -
Tetrapeptide (LalaDgluMdapDala) transport via ABC system (periplasm) | L-alanine-D-glutamate-meso-2,6-diaminoheptanedioate-D-alanine [periplasm] + ATP [cytosol] + H2O [cytosol] => L-alanine-D-glutamate-meso-2,6-diaminoheptanedioate-D-alanine [cytosol] + ADP [cytosol] + H+ [cytosol] + Phosphate [cytosol] | several | - | k141_15_212 or (k141_12_147 and k141_12_148 and k141_15_181) or (k141_12_148 and k141_12_150 and k141_15_212) or (k141_12_148 and k141_15_179 and k141_15_181) or (k141_12_148 and k141_15_181 and k141_15_212) | -
UDP-N-acetylmuramate:L-alanyl-gamma-D-glutamyl-meso-diaminopimelate-D-alanine ligase | L-alanine-D-glutamate-meso-2,6-diaminoheptanedioate-D-alanine + ATP + UDP-N-acetylmuramate => ADP + H+ + Phosphate + UDP-N-acetylmuramoyl-L-alanyl-D-gamma-glutamyl-meso-2,6-diaminopimelate-D-alanine | cytosol | - | k141_15_220 | -
UDP-N-acetylmuramoyl-L-alanyl-D-gamma-glutamyl-meso-2,6-diaminopimelate-D-alanine L,D-carboxypeptidase | H2O + UDP-N-acetylmuramoyl-L-alanyl-D-gamma-glutamyl-meso-2,6-diaminopimelate-D-alanine => D-Alanine + UDP-N-acetylmuramoyl-L-alanyl-D-gamma-glutamyl-meso-2,6-diaminopimelate | cytosol | - | - | -

Genes: k141_15_212, k141_12_147, k141_12_148, k141_15_181, k141_12_150, k141_15_179, k141_9_32, k141_28_247, k141_15_220

Subsystem: Murein Recycling